Exchange and demand reactions in Rickettsia australis str. Cutlack
Subsystem of KBase model GCF_000284155.1, a genome-scale metabolic model of Rickettsia australis str. Cutlack. It holds 25 reactions.

Boundary reactions, extracellular space, leaves the system: CO2; Glycerol-3-phosphate; L-Tyrosine; L-Glutamine; BIOT; L-Glutamate; L-Proline.
Boundary reactions, extracellular space, both ways: Co2+; Mg; Zn2+; Mn2+; Cl-; fe3; D-Glucose; NH3; Na+; Phosphate; Ca2+; K+; O2; H+; H2O; Sulfate; Cu2+.
Boundary reactions, cytosol, leaves the system: Biomass.